Starch and sucrose metabolism in Oxalobacter formigenes 2 (metagenomic species pangenome msp_1631)
Subsystem of Gut microbiome atlas model msp_1631, a genome-scale metabolic model of Oxalobacter formigenes 2 (metagenomic species pangenome msp_1631). It holds 8 reactions.
The model file names no subsystems; reactions are grouped by the subsystem or pathway that their identifiers have in BiGG, VMH, KEGG or MetaCyc, so a group may be only a fragment of its pathway.

reaction | equation | compartment | EC | gene rule | PMID
rxn01967: beta-D-Glucose 1-phosphate 1,6-phosphomutase | beta-D-Glucose 1-phosphate <=> beta-D-Glucose 6-phosphate | cytosol | 5.4.2.6 | - | -
rxn02004: Trehalose-6-phosphate phosphohydrolase | H2O + Trehalose 6-phosphate => Phosphate + H+ + TRHL | cytosol | 3.1.3.12 | - | -
rxn06094: Dextrin 6-alpha-D-glucanohydrolase | H2O + Starch => D-Glucose + Amylose | cytosol | 3.2.1.33 | - | -
rxn08126: Amylomaltase (maltotriose) | Maltose + Amylotriose <=> D-Glucose + Maltotetraose | cytosol | 2.4.1.25 | - | -
rxn08127: Amylomaltase (maltotetraose) | Maltose + Maltotetraose <=> D-Glucose + Maltopentaose | cytosol | 2.4.1.25 | - | -
rxn08128: Amylomaltase (maltopentaose) | Maltose + Maltopentaose <=> D-Glucose + Maltohexaose | cytosol | 2.4.1.25 | - | -
rxn06096: 1,4-alpha-D-Glucan:orthophosphate alpha-D-glucosyltransferase | Phosphate + H+ + Starch <=> Glucose-1-phosphate + Amylose | cytosol | 2.4.1.1 | - | -
rxn00695: ATP:alpha-D-glucose-1-phosphate adenyltransferase | ATP + Glucose-1-phosphate <=> PPi + ADPglucose | cytosol | 2.7.7.27 | - | -